One subsystem of Bifidobacterium_pseudocatenulatum (ChildrenGutMicrobialGEMs), a genome-scale metabolic model of Bifidobacterium pseudocatenulatum: 18 reactions.

1. L-arogenate:NAD+ oxidoreductase, EC 1.3.1.43
   NAD + Pretyrosine -> CO2 + NADH + L-Tyrosine  (cyrosol)

2. L-Aspartate:2-oxoglutarate aminotransferase, EC 2.6.1.57
   Pretyrosine + Oxaloacetate <-> L-Aspartate + Prephenate  (cyrosol)

3. Prephenate hydro-lyase (decarboxylating), EC 4.2.1.51
   H+ + Prephenate -> CO2 + H2O + Phenylpyruvate  (cyrosol)

4. 5-O-(1-Carboxyvinyl)-3-phosphoshikimate phosphate-lyase, EC 4.2.3.5
   5-O--1-Carboxyvinyl-3-phosphoshikimate <-> H+ + Phosphate + Chorismate  (cyrosol)

5. Chorismate pyruvate-lyase (amino-accepting), EC 4.1.3.27
   NH3 + Chorismate <-> H+ + H2O + Pyruvate + Anthranilate  (cyrosol)

6. N-(5-Phospho-D-ribosyl)anthranilate:pyrophosphate, EC 2.4.2.18
   PPi + N-5-phosphoribosyl-anthranilate <-> PRPP + Anthranilate  (cyrosol)

7. Chorismate pyruvate-lyase (amino-accepting), EC 4.1.3.27
   L-Glutamine + Chorismate -> H+ + Pyruvate + L-Glutamate + Anthranilate  (cyrosol)

8. L-arogenate:NAD+ oxidoreductase, EC 1.3.1.43
   NADP + Pretyrosine -> CO2 + NADPH + L-Tyrosine  (cyrosol)

9. ATP:shikimate 3-phosphotransferase, EC 2.7.1.71
   ATP + Shikimate <-> ADP + 3-phosphoshikimate  (cyrosol)

10. N-(5-Phospho-beta-D-ribosyl)anthranilate ketol-isomerase, EC 5.3.1.24
   N-5-phosphoribosyl-anthranilate <-> 1-(2-carboxyphenylamino)-1-deoxyribulose 5-phosphate  (cyrosol)

11. 1-(2-Carboxyphenylamino)-1-deoxy-D-ribulose-5-phosphate, EC 4.1.1.48
   H+ + 1-(2-carboxyphenylamino)-1-deoxyribulose 5-phosphate <-> CO2 + H2O + Indoleglycerol phosphate  (cyrosol)

12. (1S,2R)-1-C-(indol-3-yl)glycerol 3-phosphate, EC 4.1.2.8
   Indoleglycerol phosphate <-> Glyceraldehyde3-phosphate + indol  (cyrosol)

13. L-Serine hydro-lyase (adding indoleglycerol-phosphate), EC 4.2.1.122
   indol + L-Serine -> H2O + L-Tryptophan  (cyrosol)

14. Shikimate:NADP+ 5-oxidoreductase, EC 1.1.1.25
   NADP + Shikimate <-> H+ + NADPH + 3-Dehydroshikimate  (cyrosol)

15. 3-Dehydroquinate hydro-lyase, EC 4.2.1.10
   5-Dehydroquinate <-> H2O + 3-Dehydroshikimate  (cyrosol)

16. Phosphoenolpyruvate:3-phosphoshikimate, EC 2.5.1.19
   H+ + Phosphate + 5-O--1-Carboxyvinyl-3-phosphoshikimate -> Phosphoenolpyruvate + 3-phosphoshikimate  (cyrosol)
   Genes: unknown gene

17. Phosphoenolpyruvate:D-erythrose-4-phosphate, EC 2.5.1.54
   H2O + Phosphoenolpyruvate + D-Erythrose4-phosphate <-> H+ + Phosphate + DAHP  (cyrosol)

18. 2-Dehydro-3-deoxy-D-arabino-heptonate 7-phosphate phosphate-lyase, EC 4.2.3.4
   DAHP <-> H+ + Phosphate + 5-Dehydroquinate  (cyrosol)

Subsystem: Phenylalanine, tyrosine and tryptophan biosynthesis